# Cardiolipin Biosynthesis CL(18:1(9Z)/18:1(11Z)/18:1(11Z)/18:2(9Z,12Z)) (SMP0084813, PW085831)

Organism: Caenorhabditis elegans
Category: Metabolic

## Description
Cardiolipin (CL) is an important component of the inner mitochondrial membrane where it constitutes about 20% of the total lipid composition. It is essential for the optimal function of numerous enzymes that are involved in mitochondrial energy metabolism (Wikipedia). Cardiolipin biosynthesis occurs mainly in the mitochondria, but there also exists an alternative synthesis route for CDP-diacylglycerol that takes place in the endoplasmic reticulum. This second route may supplement this pathway. All membrane-localized enzymes are coloured dark green in the image. First, dihydroxyacetone phosphate (or glycerone phosphate) from glycolysis is used by the cytosolic enzyme glycerol-3-phosphate dehydrogenase [NAD(+)] to synthesize sn-glycerol 3-phosphate. Second, the mitochondrial outer membrane enzyme glycerol-3-phosphate acyltransferase esterifies an acyl-group to the sn-1 position of sn-glycerol 3-phosphate to form 1-acyl-sn-glycerol 3-phosphate (lysophosphatidic acid or LPA). Third, the enzyme 1-acyl-sn-glycerol-3-phosphate acyltransferase converts LPA into phosphatidic acid (PA or 1,2-diacyl-sn-glycerol 3-phosphate) by esterifying an acyl-group to the sn-2 position of the glycerol backbone. PA is then transferred to the inner mitochondrial membrane to continue cardiolipin synthesis. Fourth, magnesium-dependent phosphatidate cytidylyltransferase catalyzes the conversion of PA into CDP-diacylglycerol. Fifth, CDP-diacylglycerol--glycerol-3-phosphate 3-phosphatidyltransferase synthesizes phosphatidylglycerophosphate (PGP). Sixth, phosphatidylglycerophosphatase and protein-tyrosine phosphatase dephosphorylates PGP to form phosphatidylglycerol (PG). Last, cardiolipin synthase catalyzes the synthesis of cardiolipin by transferring a phosphatidyl group from a second CDP-diacylglycerol to PG.

## Reactions
1. NADH + Dihydroxyacetone phosphate + Hydrogen Ion => NAD + Glycerol 3-phosphate; catalyst: Glycerol-3-phosphate dehydrogenase [NAD(+)], cytoplasmic (gpdh-2)
2. Oleoyl-CoA + Glycerol 3-phosphate => Coenzyme A + LPA(18:1(9Z)/0:0); catalyst: Probable glycerol-3-phosphate acyltransferase, mitochondrial (acl-6)
3. LPA(18:1(9Z)/0:0) + cis-Vaccenoyl-CoA => Coenzyme A + PA(18:1(9Z)/18:1(11Z)); catalyst: Putative 1-acyl-sn-glycerol-3-phosphate acyltransferase acl-1 (acl-1)
4. Transport: PA(18:1(9Z)/18:1(11Z)) [Mitochondrial Outer Membrane] => PA(18:1(9Z)/18:1(11Z)) [Mitochondrial Inner Membrane]
5. Cytidine triphosphate + PA(18:1(9Z)/18:1(11Z)) => CDP-DG(18:1(9Z)/18:1(11Z)) + Pyrophosphate; catalyst: Phosphatidate cytidylyltransferase (cdgs-1); EC 2.7.7.41
6. CDP-DG(18:1(9Z)/18:1(11Z)) + Glycerol 3-phosphate => Cytidine monophosphate + PGP(18:1(9Z)/18:1(11Z)); catalyst: CDP-diacylglycerol--glycerol-3-phosphate 3-phosphatidyltransferase (pgs-1); EC 2.7.8.5
7. Water + PGP(18:1(9Z)/18:1(11Z)) => PG(18:1(9Z)/18:1(11Z)) + Phosphate; catalyst: Uncharacterized protein (F13D11.3)
8. PG(18:1(9Z)/18:1(11Z)) + CDP-DG(18:1(11Z)/18:2(9Z,12Z)) => Cytidine monophosphate + CL(18:1(9Z)/18:1(11Z)/18:1(11Z)/18:2(9Z,12Z)); catalyst: Probable cardiolipin synthase (CMP-forming) (crls-1)

## Linked pathways
Glycolysis via Dihydroxyacetone phosphate

## Proteins
Probable glycerol-3-phosphate dehydrogenase 2 (gpdh-2, P34517); Probable cardiolipin synthase (CMP-forming) (crls-1, O01916); Uncharacterized protein (F13D11.3, Q19388); CDP-diacylglycerol--glycerol-3-phosphate 3-phosphatidyltransferase (pgs-1, Q9BL79); Phosphatidate cytidylyltransferase (cdgs-1, P53439); Putative 1-acyl-sn-glycerol-3-phosphate acyltransferase acl-1 (acl-1, Q93841); Probable glycerol-3-phosphate acyltransferase, mitochondrial (acl-6, Q22949)

## Metabolites
CDP-DG(18:1(11Z)/18:2(9Z,12Z)); CDP-DG(18:1(9Z)/18:1(11Z)); CL(18:1(9Z)/18:1(11Z)/18:1(11Z)/18:2(9Z,12Z)); Coenzyme A; Cytidine monophosphate; Cytidine triphosphate; Dihydroxyacetone phosphate; Glycerol 3-phosphate; Hydrogen Ion; LPA(18:1(9Z)/0:0); NAD; NADH; Oleoyl-CoA; PA(18:1(9Z)/18:1(11Z)); PG(18:1(9Z)/18:1(11Z)); PGP(18:1(9Z)/18:1(11Z)); Phosphate; Pyrophosphate; Water; cis-Vaccenoyl-CoA